Glyoxylate and dicarboxylate metabolism in Anaerostipes nov ERR2221209
Subsystem of AGORA2 Anaerostipes nov ERR2221209, a genome-scale metabolic model of Anaerostipes nov ERR2221209, version 2.01. It holds 11 reactions and 12 genes.

- 3-hydroxypyruvate <-> 2-Hydroxy-3-oxopropanoate in the cytosol. hydroxypyruvate isomerase (EC 5.3.1.22), encoded by ERR2221209.contigs.RAST.CDS.1446.
- 2-Hydroxy-3-oxopropanoate + H+ + NADH -> D-glycerate + NAD+ in the cytosol. tartronate semialdehyde reductase irreversible, encoded by ERR2221209.contigs.RAST.CDS.1528.
- 2-Hydroxy-3-oxopropanoate + H+ + NADPH <-> D-glycerate + NADP+ in the cytosol. tartronate semialdehyde reductase, NADP (EC 1.1.1.60), encoded by ERR2221209.contigs.RAST.CDS.1528.
- H+ + (S)-lactaldehyde + NADH <-> (S)-propane-1,2-diol + NAD+ in the cytosol. lacaldehyde reductase (S-propane-1,2-diol forming) (EC 1.1.1.77), encoded by ERR2221209.contigs.RAST.CDS.3490.
- 2-phosphonatoglycolate(3-) + H2O -> glycolate + phosphate in the cytosol. Phosphoglycolate Phosphatase (EC 3.1.3.18), encoded by ERR2221209.contigs.RAST.CDS.1664 or ERR2221209.contigs.RAST.CDS.1396 or ERR2221209.contigs.RAST.CDS.1067.
- glycolate + O2 -> glyoxylate + Hydrogen peroxide in the cytosol. Glycolate oxidase (EC 1.1.3.15), encoded by unknown gene and (ERR2221209.contigs.RAST.CDS.276 or ERR2221209.contigs.RAST.CDS.424).
- glyoxylate + H2O + NAD+ -> 2 H+ + NADH + oxalate(2-) in the cytosol. Glyoxylate Oxidase, encoded by ERR2221209.contigs.RAST.CDS.1832 or ERR2221209.contigs.RAST.CDS.2089.
- glycolate + Ubiquinone-8 -> glyoxylate + Ubiquinol-8 in the cytosol. Glycolate oxidase (EC 1.1.3.15), encoded by unknown genes and (ERR2221209.contigs.RAST.CDS.424 or ERR2221209.contigs.RAST.CDS.276).
- glycolate + Menaquinone 8 -> glyoxylate + Menaquinol 8 in the cytosol. Glycolate oxidase (EC 1.1.3.15), encoded by (ERR2221209.contigs.RAST.CDS.276 or ERR2221209.contigs.RAST.CDS.424) and unknown genes.
- 2-Demethylmenaquinone 8 + glycolate -> 2-Demethylmenaquinol 8 + glyoxylate in the cytosol. Glycolate oxidase (EC 1.1.3.15), encoded by unknown gene and (ERR2221209.contigs.RAST.CDS.276 or ERR2221209.contigs.RAST.CDS.424) and unknown gene.
- L-tartrate -> H2O + Oxaloacetate in the cytosol. L(+)-tartrate dehydratase (EC 4.2.1.32), encoded by ERR2221209.contigs.RAST.CDS.991 or ERR2221209.contigs.RAST.CDS.990.